L-lysine fermentation to acetate and butanoate in Anaerobutyricum hallii DSM 3353
Subsystem of Generated by homology with MetaCyc database (JunGeng/Microbiota-D3), a genome-scale metabolic model of Anaerobutyricum hallii DSM 3353. It holds 4 reactions and 5 genes.

1. acetyl-CoA C-acetyltransferase;acetoacetyl-CoA thiolase;acetyl-CoA acetyltransferase;acetoacetyl-CoA beta-ketothiolase, EC 2.3.1.9
   2 acetyl-CoA <=> acetoacetyl-CoA + CoA  (system)
   Genes: KDJ91_RS14535

2. acetate kinase, EC 2.7.2.1
   acetate + ATP <=> acetyl phosphate + ADP  (system)
   Genes: KDJ91_RS04045

3. phosphate acetyltransferase;phosphotransacetylase, EC 2.3.1.8
   acetyl-CoA + phosphate <=> acetyl phosphate + CoA  (system)
   Genes: pta or pta

4. butyryl-CoA dehydrogenase;butanoyl-CoA dehydrogenase, EC 1.3.8.1
   butanoyl-CoA + ETF-Oxidized + H+ <=> crotonyl-CoA + ETF-Reduced  (system)
   Genes: KDJ91_RS05210 or KDJ91_RS14520
   Evidence: PMID 13130521, 13319294, 13130522, 7601336

Genes: KDJ91_RS14535, KDJ91_RS04045, KDJ91_RS05210, KDJ91_RS14520, pta